One subsystem of Path2Models BMID000000140762, a genome-scale metabolic model of Chlorobium phaeobacteroides (strain DSM 266): 1 reaction and 4 genes.
The model assigns no subsystems; reactions are grouped by the KEGG pathway of their KEGG reaction, so a group may be only a fragment of its pathway. Arrows are two-way because the pipeline did not curate directions.

- H(+) + malonyl-CoA(5-) + ADP + phosphate <-> acetyl-CoA(4-) + ATP + bicarbonate in the intracellular. Acetyl-CoA:carbon-dioxide ligase (ADP-forming) (EC 6.4.1.2), encoded by Cpha266_0235 or Cpha266_0236 or Cpha266_0239 or Cpha266_2032. KEGG R00742.

Genes: Cpha266_0235, Cpha266_0236, Cpha266_0239, Cpha266_2032

Subsystem: Aflatoxin biosynthesis